BH (cumbof/muODE): pentachlorophenol degradation
Organism: an organism or community that the file does not name
3 reactions and 1 gene.

reaction | equation | compartment | EC | gene rule | PMID
rxn02141_c0: 3-oxoadipate:NAD+ oxidoreductase | H+ + NADH + Maleylacetate => NAD + 3-Oxoadipate | cytosol | 1.3.1.32 | CP136423_1_3212 | -
rxn02142_c0: 3-oxoadipate:NADP+ oxidoreductase | H+ + NADPH + Maleylacetate => NADP + 3-Oxoadipate | cytosol | 1.3.1.32 | CP136423_1_3212 | -
rxn16086_c0: maleylacetate reductase | H+ + NADH + 5-Methylmaleylacetate => NAD + 2-Methyl-3-oxoadipate | cytosol | 1.3.1.32 | CP136423_1_3212 | -